iCBI665 (TrinhLab/ctherm-gem): Cell Envelope Biosynthesis
Organism: an organism or community that the file does not name
46 reactions and 33 genes.
The model file names no subsystems; reactions are grouped by the subsystem or pathway that their identifiers have in BiGG, VMH, KEGG or MetaCyc, so a group may be only a fragment of its pathway.

1. UDP N acetyl D glucosamine 2 epimerase (UAG2E_c0), EC 5.1.3.14
   UDP-N-acetylglucosamine => UDP-N-acetyl-D-mannosamine  (cytosol_0)
   Genes: CLO1313_RS00970_CDS_1 or CLO1313_RS01165_CDS_1

2. Phosphoenolpyruvate UDP N acetyl D glucosamine 1 carboxyvinyl transferase (UAGCVT_c0), EC 2.5.1.7
   UDP-N-acetylglucosamine + Phosphoenolpyruvate => Phosphate + UDP-N-acetylglucosamine enolpyruvate  (cytosol_0)
   Genes: CLO1313_RS01040_CDS_1 or CLO1313_RS15190_CDS_1 or CLO1313_RS06315_CDS_1

3. UDP N acetylmuramate NADP plus oxidoreductase (UAPGR_c0), EC 1.3.1.98
   NADPH + H+ + UDP-N-acetylglucosamine enolpyruvate => NADP + UDP-MurNAc  (cytosol_0)
   Genes: CLO1313_RS10735_CDS_1

4. UDP N acetylmuramate L alanine ligase ADP forming (UAMAS_c0), EC 6.3.2.8
   ATP + L-Alanine + UDP-MurNAc => ADP + Phosphate + H+ + UDP-N-acetylmuramoyl-L-alanine  (cytosol_0)
   Genes: CLO1313_RS01095_CDS_1

5. UDP N acetylmuramoyl L alanine D glutamate ligaseADP forming (UAMAGS_c0), EC 6.3.2.9
   ATP + D-Glutamate + UDP-N-acetylmuramoyl-L-alanine => ADP + Phosphate + H+ + UDP-N-acetylmuramoyl-L-alanyl-D-glutamate  (cytosol_0)
   Genes: CLO1313_RS05955_CDS_1

6. UDP N acetylmuramoyl L alanyl D glutamate L meso 2 6 diaminoheptanedioate gamma ligase ADP forming (UAAGDS_c0), EC 6.3.2.13
   ATP + meso-2,6-Diaminopimelate + UDP-N-acetylmuramoyl-L-alanyl-D-glutamate => ADP + Phosphate + H+ + UDP-N-acetylmuramoyl-L-alanyl-D-gamma-glutamyl-meso-2-6-diaminopimelate  (cytosol_0)
   Genes: CLO1313_RS06290_CDS_1

7. UDP N acetylmuramoyl L alanyl D glutamyl meso 2 6 diaminoheptanedioate D alanyl D alanine ligaseADP forming (UGMDDS_c0), EC 6.3.2.10
   ATP + Ala-Ala + UDP-N-acetylmuramoyl-L-alanyl-D-gamma-glutamyl-meso-2-6-diaminopimelate => ADP + Phosphate + H+ + UDP-N-acetylmuramoyl-L-alanyl-D-glutamyl-6-carboxy-L-lysyl-D-alanyl- D-alanine  (cytosol_0)
   Genes: CLO1313_RS06295_CDS_1

8. L glutamine D fructose 6 phosphate isomerase deaminating (GF6PTA_c0), EC 2.6.1.16
   L-Glutamine + D-fructose-6-phosphate => L-Glutamate + D-Glucosamine phosphate  (cytosol_0)
   Genes: CLO1313_RS05580_CDS_1

9. glutamate racemase (GLUR_c0), EC 5.1.1.3
   L-Glutamate <=> D-Glutamate  (cytosol_0)
   Genes: CLO1313_RS13245_CDS_1

10. D Glucosamine 1 phosphate 1 6 phosphomutase (PGAMT_c0), EC 5.4.2.10
   D-Glucosamine1-phosphate <=> D-Glucosamine phosphate  (cytosol_0)
   Genes: CLO1313_RS05575_CDS_1

11. CTP alpha D glucose 1 phosphate cytidylyltransferase (G1PCTYT_c0), EC 2.7.7.33
   CTP + Glucose-1-phosphate => PPi + CDP-glucose  (cytosol_0)
   Genes: CLO1313_RS00770_CDS_1

12. CDPglucose 4 6 hydro lyase (CDPGLC46DH_c0), EC 4.2.1.45
   CDP-glucose => H2O + CDP-4-dehydro-6-deoxy-D-glucose  (cytosol_0)
   Genes: CLO1313_RS00765_CDS_1

13. CDP 4 dehydro 3 6 dideoxy D glucose NAD plus 3 oxydoreductase (CDP4D6DGLCRx_c0)
   NADH + H+ + CDP-4-dehydro-6-deoxy-D-glucose => H2O + NAD + CDP-4-dehydro-3,6-dideoxy-D-glucose  (cytosol_0)
   Genes: CLO1313_RS00755_CDS_1

14. D alanine D alanine ligase ADP forming (ALAALAr_c0), EC 6.3.2.4
   ATP + 2 D-Alanine => ADP + Phosphate + H+ + Ala-Ala  (cytosol_0)
   Genes: CLO1313_RS13250_CDS_1

15. Butyryl acyl carrier protein malonyl CoA C acyltransferasedecarboxylating oxoacyl and enoyl reducing (EAR40x_c0), EC 2.3.1.-
   NAD + Butyryl-ACP <=> NADH + But-2-enoyl-[acyl-carrier protein]  (cytosol_0)
   Genes: CLO1313_RS03725_CDS_1

16. 3R 3 Hydroxybutanoyl acyl carrier protein NADP plus oxidoreductase (3OAR40_c0), EC 1.1.1.100
   NADP + (R)-3-Hydroxybutanoyl-[acyl-carrier protein] <=> NADPH + 2 H+ + Acetoacetyl-ACP  (cytosol_0)
   Genes: CLO1313_RS06515_CDS_1 or CLO1313_RS11540_CDS_1

17. 3R 3 Hydroxydecanoyl acyl carrier protein NADP plus oxidoreductase (3OAR100_c0), EC 1.1.1.100, 2.3.1.-, 2.3.1.85
   NADP + (R)-3-Hydroxydecanoyl-[acyl-carrier protein] <=> NADPH + H+ + 3-oxodecanoyl-acp  (cytosol_0)
   Genes: CLO1313_RS06515_CDS_1 or CLO1313_RS11540_CDS_1

18. 3R 3 Hydroxybutanoyl acyl carrier protein hydro lyase (3HAD100_c0), EC 2.3.1.-, 2.3.1.85, 2.3.1.86
   (R)-3-Hydroxydecanoyl-[acyl-carrier protein] <=> H2O + (2E)-Decenoyl-[acp]  (cytosol_0)
   Genes: CLO1313_RS01090_CDS_1

19. Decanoyl acyl carrier protein malonyl CoA C acyltransferasedecarboxylating oxoacyl and enoyl reducing (EAR100x_c0), EC 2.3.1.-
   NAD + Decanoyl-ACP <=> NADH + H+ + (2E)-Decenoyl-[acp]  (cytosol_0)
   Genes: CLO1313_RS03725_CDS_1

20. 3R 3 Hydroxyoctanoyl acyl carrier protein NADP plus oxidoreductase (3OAR80_c0), EC 1.1.1.100, 2.3.1.-, 2.3.1.85
   NADP + (R)-3-Hydroxyoctanoyl-[acyl-carrier protein] <=> NADPH + H+ + 3-oxooctanoyl-acp  (cytosol_0)
   Genes: CLO1313_RS06515_CDS_1 or CLO1313_RS11540_CDS_1

21. 3R 3 Hydroxybutanoyl acyl carrier protein hydro lyase (3HAD80_c0), EC 2.3.1.-, 2.3.1.85, 2.3.1.86
   (R)-3-Hydroxyoctanoyl-[acyl-carrier protein] <=> H2O + (2E)-Octenoyl-[acp]  (cytosol_0)
   Genes: CLO1313_RS01090_CDS_1

22. Octanoyl acyl carrier protein malonyl CoA C acyltransferasedecarboxylating oxoacyl and enoyl reducing (EAR80x_c0), EC 2.3.1.-
   NAD + Octanoyl-ACP <=> NADH + H+ + (2E)-Octenoyl-[acp]  (cytosol_0)
   Genes: CLO1313_RS03725_CDS_1

23. 3R 3 Hydroxypalmitoyl acyl carrier protein NADP plus oxidoreductase (3OAR160_c0), EC 1.1.1.100, 2.3.1.-, 2.3.1.85
   NADP + R-3-hydroxypalmitoyl-acyl-carrierprotein- <=> NADPH + 2 H+ + 3-oxohexadecanoyl-acp  (cytosol_0)
   Genes: CLO1313_RS06515_CDS_1 or CLO1313_RS11540_CDS_1

24. 3R 3 Hydroxypalmitoyl acyl carrier protein hydro lyase (3HAD160_c0), EC 2.3.1.-, 2.3.1.85, 2.3.1.86
   R-3-hydroxypalmitoyl-acyl-carrierprotein- <=> H2O + H+ + (2E)-Hexadecenoyl-[acp]  (cytosol_0)
   Genes: CLO1313_RS01090_CDS_1

25. 3R 3 Hydroxytetradecanoyl acyl carrier protein NADP plus oxidoreductase (3OAR140_c0), EC 1.1.1.100, 2.3.1.-, 2.3.1.85
   NADP + HMA <=> NADPH + 2 H+ + 3-oxotetradecanoyl-acp  (cytosol_0)
   Genes: CLO1313_RS06515_CDS_1 or CLO1313_RS11540_CDS_1

26. 3R 3 Hydroxypalmitoyl acyl carrier protein hydro lyase (3HAD140_c0), EC 2.3.1.-, 2.3.1.85, 2.3.1.86
   HMA <=> H2O + H+ + (2E)-Tetradecenoyl-[acp]  (cytosol_0)
   Genes: CLO1313_RS01090_CDS_1

27. Tetradecanoyl acyl carrier protein malonyl CoA C acyltransferasedecarboxylating oxoacyl and enoyl reducing (EAR140x_c0), EC 2.3.1.-
   NAD + Myristoyl-ACP <=> NADH + H+ + (2E)-Tetradecenoyl-[acp]  (cytosol_0)
   Genes: CLO1313_RS03725_CDS_1

28. Dodecanoyl acyl carrier protein malonyl CoA C acyltransferasedecarboxylating oxoacyl and enoyl reducing (EAR120x_c0), EC 2.3.1.-
   NAD + Dodecanoyl-ACP <=> NADH + H+ + (2E)-Dodecenoyl-[acp]  (cytosol_0)
   Genes: CLO1313_RS03725_CDS_1

29. 3R 3 Hydroxybutanoyl acyl carrier protein hydro lyase (3HAD120_c0), EC 2.3.1.-, 2.3.1.85, 2.3.1.86
   D-3-Hydroxydodecanoyl-[acp] <=> H2O + (2E)-Dodecenoyl-[acp]  (cytosol_0)
   Genes: CLO1313_RS01090_CDS_1

30. dodecanoyl acyl carrier protein malonyl acyl carrier protein C acyltransferase decarboxylating (3OAS140_c0), EC 2.3.1.86
   Dodecanoyl-ACP + Malonyl-acyl-carrierprotein- => CO2 + 3-oxotetradecanoyl-acp + ACP  (cytosol_0)
   Genes: CLO1313_RS06525_CDS_1 or CLO1313_RS10625_CDS_1 or CLO1313_RS06505_CDS_1 or CLO1313_RS10640_CDS_1 or CLO1313_RS10650_CDS_1

31. butyryl acyl carrier protein malonyl acyl carrier protein C acyltransferase decarboxylating (3OAS60_c0), EC 2.3.1.86
   Butyryl-ACP + Malonyl-acyl-carrierprotein- => CO2 + 3-Oxohexanoyl-[acp] + ACP  (cytosol_0)
   Genes: CLO1313_RS06525_CDS_1

32. 3R 3 Hydroxyhexanoyl acyl carrier protein NADP plus oxidoreductase (3OAR60_c0), EC 1.1.1.100, 2.3.1.-, 2.3.1.85
   NADP + D-3-Hydroxyhexanoyl-[acp] <=> NADPH + H+ + 3-Oxohexanoyl-[acp]  (cytosol_0)
   Genes: CLO1313_RS06515_CDS_1 or CLO1313_RS11540_CDS_1

33. 3R 3 Hydroxybutanoyl acyl carrier protein hydro lyase (3HAD60_c0), EC 2.3.1.-, 2.3.1.85, 2.3.1.86
   H+ + D-3-Hydroxyhexanoyl-[acp] <=> H2O + (2E)-Hexenoyl-[acp]  (cytosol_0)
   Genes: CLO1313_RS01090_CDS_1

34. Hexanoyl acyl carrier protein malonyl CoA C acyltransferasedecarboxylating oxoacyl and enoyl reducing (EAR60x_c0), EC 2.3.1.-
   NAD + Hexanoyl-ACP <=> NADH + (2E)-Hexenoyl-[acp]  (cytosol_0)
   Genes: CLO1313_RS03725_CDS_1

35. hexanoyl acyl carrier protein malonyl acyl carrier protein C acyltransferase decarboxylating (3OAS80_c0), EC 2.3.1.86
   Hexanoyl-ACP + Malonyl-acyl-carrierprotein- => CO2 + 3-oxooctanoyl-acp + ACP  (cytosol_0)
   Genes: CLO1313_RS06525_CDS_1 or CLO1313_RS10625_CDS_1 or CLO1313_RS06505_CDS_1 or CLO1313_RS10640_CDS_1 or CLO1313_RS10650_CDS_1

36. Octanoyl acyl carrier protein malonyl acyl carrier protein C acyltransferase decarboxylating (3OAS100_c0), EC 2.3.1.86
   Octanoyl-ACP + Malonyl-acyl-carrierprotein- => CO2 + 3-oxodecanoyl-acp + ACP  (cytosol_0)
   Genes: CLO1313_RS06525_CDS_1 or CLO1313_RS10625_CDS_1 or CLO1313_RS06505_CDS_1 or CLO1313_RS10640_CDS_1 or CLO1313_RS10650_CDS_1

37. Decanoyl acyl carrier protein malonyl acyl carrier protein C acyltransferase decarboxylating (3OAS120_c0), EC 2.3.1.86
   Decanoyl-ACP + Malonyl-acyl-carrierprotein- => CO2 + 3-oxododecanoyl-acp + ACP  (cytosol_0)
   Genes: CLO1313_RS06525_CDS_1 or CLO1313_RS10625_CDS_1 or CLO1313_RS06505_CDS_1 or CLO1313_RS10640_CDS_1 or CLO1313_RS10650_CDS_1

38. 3R 3 Hydroxydodecanoyl acyl carrier protein NADP plus oxidoreductase (3OAR120_c0), EC 1.1.1.100, 2.3.1.-, 2.3.1.85
   NADP + D-3-Hydroxydodecanoyl-[acp] <=> NADPH + H+ + 3-oxododecanoyl-acp  (cytosol_0)
   Genes: CLO1313_RS06515_CDS_1 or CLO1313_RS11540_CDS_1

39. Tetradecanoyl acyl carrier protein malonyl acyl carrier protein C acyltransferase decarboxylating (3OAS160_c0), EC 2.3.1.86
   Myristoyl-ACP + Malonyl-acyl-carrierprotein- => CO2 + 3-oxohexadecanoyl-acp + ACP  (cytosol_0)
   Genes: CLO1313_RS06525_CDS_1 or CLO1313_RS10625_CDS_1 or CLO1313_RS06505_CDS_1 or CLO1313_RS10640_CDS_1 or CLO1313_RS10650_CDS_1

40. UDP N acetyl D glucosamine undecaprenyl diphospho N acetylmuramoyl L alanyl gamma D glutamyl meso 2 6 diaminopimeloyl D alanyl D alanine 4 beta N acetylglucosaminlytransferase (UAGPT3_c0), EC 2.4.1.227
   UDP-N-acetylglucosamine + Undecaprenyl-diphospho-N-acetylmuramoyl-L-alanyl-D-glutamyl-meso-2-6-diaminopimeloyl-D-alanyl-D-alanine => UDP + Undecaprenyl-diphospho-N-acetylmuramoyl--N-acetylglucosamine-L-ala-D-glu-meso-2-6-diaminopimeloyl-D-ala-D-ala  (cytosol_0)
   Genes: CLO1313_RS06310_CDS_1

41. Acetyl CoA D glucosamine 1 phosphate N acetyltransferase (G1PACT_c0), EC 2.3.1.157, 2.3.1.4
   Acetyl-CoA + D-Glucosamine1-phosphate => CoA + H+ + N-Acetyl-D-glucosamine1-phosphate  (cytosol_0)
   Genes: CLO1313_RS01110_CDS_1

42. dTDPglucose 4 6 hydro lyase (TDPGDH_c0), EC 4.2.1.46
   dTDPglucose => H2O + dTDP-4-oxo-6-deoxy-D-glucose  (cytosol_0)
   Genes: CLO1313_RS05725_CDS_1 or CLO1313_RS14705_CDS_1

43. dTDP 4 dehydro 6 deoxy D glucose 3 5 epimerase (TDPDRE_c0), EC 5.1.3.13
   dTDP-4-oxo-6-deoxy-D-glucose => dTDP-4-oxo-L-rhamnose  (cytosol_0)
   Genes: CLO1313_RS04545_CDS_1 or CLO1313_RS00760_CDS_1

44. 3 hydroxyacyl acyl carrier protein dehydratase n C18 0 (3HAD180_c0), EC 2.3.1.-, 4.2.1.-, 4.2.1.61
   R-3-Hydroxyoctadecanoyl-acyl-carrierprotein- <=> H2O + trans-octadec-2-enoyl-[acyl-carrier protein]  (cytosol_0)
   Genes: CLO1313_RS01090_CDS_1

45. UDP glucose NAD plus 6 oxidoreductase (UDPGD_c0), EC 1.1.1.22
   H2O + 2 NAD + UDP-glucose => 2 NADH + 3 H+ + UDPglucuronate  (cytosol_0)
   Genes: CLO1313_RS04615_CDS_1

46. GDP mannose 4 6 hydro lyase GDP 4 dehydro 6 deoxy D mannose forming (GMAND_c0), EC 4.2.1.47
   GDP-mannose <=> H2O + GDP-4-dehydro-D-rhamnose  (cytosol_0)
   Genes: unknown gene

Genes: CLO1313_RS00970_CDS_1, CLO1313_RS01165_CDS_1, CLO1313_RS01040_CDS_1, CLO1313_RS15190_CDS_1, CLO1313_RS06315_CDS_1, CLO1313_RS05580_CDS_1, CLO1313_RS00770_CDS_1, CLO1313_RS13250_CDS_1, CLO1313_RS05575_CDS_1, CLO1313_RS00765_CDS_1, CLO1313_RS05955_CDS_1, CLO1313_RS06290_CDS_1, CLO1313_RS10735_CDS_1, CLO1313_RS01095_CDS_1, CLO1313_RS00755_CDS_1, CLO1313_RS03725_CDS_1, CLO1313_RS06515_CDS_1, CLO1313_RS11540_CDS_1, CLO1313_RS01090_CDS_1, CLO1313_RS06295_CDS_1, CLO1313_RS06525_CDS_1, CLO1313_RS10625_CDS_1, CLO1313_RS06505_CDS_1, CLO1313_RS10640_CDS_1, CLO1313_RS10650_CDS_1, CLO1313_RS06310_CDS_1, CLO1313_RS01110_CDS_1, CLO1313_RS05725_CDS_1, CLO1313_RS14705_CDS_1, CLO1313_RS04545_CDS_1, CLO1313_RS00760_CDS_1, CLO1313_RS13245_CDS_1, CLO1313_RS04615_CDS_1